One subsystem of Path2Models BMID000000141218, a genome-scale metabolic model of Burkholderia cenocepacia (strain AU 1054): 16 reactions and 22 genes.
The model assigns no subsystems; reactions are grouped by the KEGG pathway of their KEGG reaction, so a group may be only a fragment of its pathway. Arrows are two-way because the pipeline did not curate directions.

1. alpha-D-Glucose 1-phosphate 1,6-phosphomutase, EC 5.4.2.10, 5.4.2.2, 5.4.2.5, 5.4.2.6, 5.4.2.8
   alpha-D-glucose 6-phosphate(2-) <=> alpha-D-glucose 1-phosphate(2-)  (intracellular)
   Genes: Bcen_0414 or MetaCyc_GHKX_841_MONOMER
   KEGG R00959

2. UTP:alpha-D-glucose-1-phosphate uridylyltransferase, EC 2.7.7.9
   H(+) + diphosphate(3-) + UDP-D-glucose(2-) <=> H(+) + UTP (3-) + alpha-D-glucose 1-phosphate(2-)  (intracellular)
   Genes: Bcen_0958 or Bcen_4390 or MetaCyc_GHKX_4464_MONOMER or MetaCyc_GHKX_983_MONOMER
   KEGG R00289

3. UDP-glucose:alpha-D-galactose-1-phosphate uridylyltransferase, EC 2.7.7.12
   alpha-D-galactose 1-phosphate(2-) + UDP-D-glucose(2-) <=> alpha-D-glucose 1-phosphate(2-) + UDP-alpha-D-galactose  (intracellular)
   KEGG R00955

4. UDP-glucose 4-epimerase, EC 5.1.3.2
   UDP-D-glucose(2-) <=> UDP-alpha-D-galactose  (intracellular)
   Genes: Bcen_0406 or Bcen_0410 or MetaCyc_GHKX_417_MONOMER
   KEGG R00291

5. UDP-D-galactopyranose furanomutase, EC 5.4.99.9
   UDP-alpha-D-galactose <=> UDP-alpha-D-galactofuranose  (intracellular)
   KEGG R00505

6. ATP:alpha-D-glucose 6-phosphotransferase, EC 2.7.1.1, 2.7.1.2
   H(+) + alpha-D-glucose 6-phosphate(2-) + ADP <=> ATP + alpha-D-glucose  (intracellular)
   Genes: Bcen_0486
   KEGG R01786

7. Lactose galactohydrolase, EC 3.2.1.108, 3.2.1.23
   H2O + lactose <=> D-galactopyranose + alpha-D-glucose  (intracellular)
   Genes: Bcen_4877
   KEGG R01678, R06098

8. alpha-D-Glucose 6-phosphate phosphohydrolase, EC 3.1.3.9
   H2O + alpha-D-glucose 6-phosphate(2-) <=> phosphate + alpha-D-glucose  (intracellular)
   Genes: Bcen_0486
   KEGG R01788

9. Galactan galactohydrolase, EC 3.2.1.23
   H2O + galactan <=> galactan + D-galactopyranose  (intracellular)
   Genes: Bcen_4877 or Bcen_5202
   KEGG R01105, R06202

10. D-tagatose 1,6-bisphosphate D-glyceraldehyde-3-phosphate-lyase (glycerone-phosphate-forming), EC 4.1.2.40
   D-tagatose 1,6-bisphosphate <=> D-glyceraldehyde 3-phosphate + glycerone phosphate  (intracellular)
   Genes: Bcen_1986
   KEGG R01069

11. 2-dehydro-3-deoxy-D-galactonate-6-phosphate D-glyceraldehyde-3-phosphate-lyase (pyruvate-forming), EC 4.1.2.21
   pyruvate + D-glyceraldehyde 3-phosphate <=> 6-phosphonato-2-dehydro-3-deoxy-D-galactate(3-)  (intracellular)
   Genes: Bcen_0136 or MetaCyc_GHKX_141_MONOMER
   KEGG R01064

12. ATP:2-dehydro-3-deoxy-galactonokinase, EC 2.7.1.58
   H(+) + ADP + 6-phosphonato-2-dehydro-3-deoxy-D-galactate(3-) <=> 2-dehydro-3-deoxy-D-galactonate + ATP  (intracellular)
   Genes: Bcen_0135 or MetaCyc_GHKX_140_MONOMER
   KEGG R03387

13. D-Galactonate hydro-lyase, EC 4.2.1.6
   D-galactonate <=> 2-dehydro-3-deoxy-D-galactonate + H2O  (intracellular)
   Genes: Bcen_2055 or MetaCyc_GHKX_2100_MONOMER
   KEGG R03033

14. sucrose glucohydrolase, EC 3.2.1.10, 3.2.1.20, 3.2.1.26, 3.2.1.48
   sucrose + H2O <=> beta-D-fructofuranose + D-glucopyranose  (intracellular)
   Genes: Bcen_4208
   KEGG R00801, R06087

15. ATP:D-tagatose-6-phosphate 1-phosphotransferase, EC 2.7.1.11, 2.7.1.144, 2.7.1.145, 2.7.1.56
   H(+) + D-tagatose 1,6-bisphosphate + ADP <=> ATP + D-tagatofuranose 6-phosphate(2-)  (intracellular)
   Genes: MetaCyc_GHKX_2030_MONOMER
   KEGG R03236

16. N-acetyl-D-galactosamine 6-phosphate amidohydrolase, EC 3.5.1.25
   H2O + N-acetyl-D-galactosamine 6-phosphate <=> acetate + D-galactosamine 6-phosphate  (intracellular)
   Genes: MetaCyc_GHKX_2258_MONOMER
   KEGG R05168

Genes: Bcen_0414, MetaCyc_GHKX_841_MONOMER, Bcen_0486, Bcen_0958, Bcen_4390, MetaCyc_GHKX_4464_MONOMER, MetaCyc_GHKX_983_MONOMER, Bcen_1986, Bcen_0136, MetaCyc_GHKX_141_MONOMER, Bcen_4208, Bcen_4877, Bcen_0406, Bcen_0410, MetaCyc_GHKX_417_MONOMER, Bcen_0135, MetaCyc_GHKX_140_MONOMER, Bcen_2055, MetaCyc_GHKX_2100_MONOMER, Bcen_5202, MetaCyc_GHKX_2030_MONOMER, MetaCyc_GHKX_2258_MONOMER

Subsystem: Galactose metabolism